output_orthofinder_from_UTI89 (PaulineGHG/aucomana): palmitate biosynthesis II (type II fatty acid synthase)
Organism: an organism or community that the file does not name
29 reactions and 8 genes.

1. long chain fatty acid CoA-ligase
   laurate + CoA + ATP -> lauroyl-CoA + diphosphate + AMP  (cytosol)
   Genes: (LF82_0615) or (LF82_3120)

2. acetoacetyl-[acyl-carrier protein] reductase
   an acetoacetyl-[acp] + NADPH + H+ -> a (3R)-3-hydroxybutanoyl-[acp] + NADP+  (cytosol)
   Genes: LF82_0608

3. (3R)-3-hydroxybutanoyl-[acyl-carrier-protein] hydratase
   a (3R)-3-hydroxybutanoyl-[acp] -> H2O + a (2E)-but-2-enoyl-[acp]  (cytosol)
   Genes: LF82_0604

4. crotonyl-[acp] reductase
   a (2E)-but-2-enoyl-[acp] + NADH + H+ -> a butanoyl-[acp] + NAD+  (cytosol)
   Genes: LF82_0610

5. 3-oxo-hexanoyl-[acyl-carrier protein] synthase
   a butanoyl-[acp] + a malonyl-[acp] + H+ -> a 3-oxohexanoyl-[acp] + CO2 + a soluble [acyl-carrier protein]  (cytosol)
   Genes: (LF82_0607) or (LF82_0605) or (LF82_0609)

6. 3-hydroxyhexanoyl-[acyl-carrier protein] reductase
   a 3-oxohexanoyl-[acp] + NADPH + H+ -> a (3R)-3-hydroxyhexanoyl-[acp] + NADP+  (cytosol)
   Genes: LF82_0608

7. 3-hydroxydecanoyl-[acyl-carrier-protein] dehydratase
   a (3R)-3-hydroxyhexanoyl-[acp] -> a (2E)-hex-2-enoyl-[acp] + H2O  (cytosol)
   Genes: LF82_0604

8. trans hex-2-enoyl-[acp]-reductase
   a (2E)-hex-2-enoyl-[acp] + NADH + H+ -> a hexanoyl-[acp] + NAD+  (cytosol)
   Genes: LF82_0610

9. 3-oxo-octanoyl-[acyl-carrier protein] synthase
   a hexanoyl-[acp] + a malonyl-[acp] + H+ -> a 3-oxooctanoyl-[acp] + CO2 + a soluble [acyl-carrier protein]  (cytosol)
   Genes: (LF82_0607) or (LF82_0605) or (LF82_0609)

10. 3-oxo-octanoyl-[acyl-carrier protein] reductase
   a 3-oxooctanoyl-[acp] + H+ + NADPH -> NADP+ + a (3R)-3-hydroxyoctanoyl-[acp]  (cytosol)
   Genes: LF82_0608

11. 3-hydroxydecanoyl-[acyl-carrier-protein] dehydratase
   a (3R)-3-hydroxyoctanoyl-[acp] -> a (2E)-oct-2-enoyl-[acp] + H2O  (cytosol)
   Genes: LF82_0604

12. trans oct-2-enoyl-[acp] reductase
   a (2E)-oct-2-enoyl-[acp] + NADH + H+ -> an octanoyl-[acp] + NAD+  (cytosol)
   Genes: LF82_0610

13. 3-oxo-decanoyl-[acyl-carrier protein] synthase
   an octanoyl-[acp] + a malonyl-[acp] + H+ -> a 3-oxodecanoyl-[acp] + CO2 + a soluble [acyl-carrier protein]  (cytosol)
   Genes: (LF82_0607) or (LF82_0605) or (LF82_0609)

14. 3-oxo-decanoyl-[acyl-carrier protein] reductase
   a 3-oxodecanoyl-[acp] + NADPH + H+ -> a (3R)-3-hydroxydecanoyl-[acp] + NADP+  (cytosol)
   Genes: LF82_0608

15. 3-hydroxydecanoyl-[acyl-carrier-protein] dehydratase
   a (3R)-3-hydroxydecanoyl-[acp] -> a (2E)-dec-2-enoyl-[acp] + H2O  (cytosol)
   Genes: LF82_0604

16. trans-Δ2-decenoyl-[acp]-reductase
   a (2E)-dec-2-enoyl-[acp] + NADH + H+ -> a decanoyl-[acyl-carrier protein] + NAD+  (cytosol)
   Genes: LF82_0610

17. 3-oxo-dodecanoyl-[acyl-carrier protein] synthase
   a decanoyl-[acyl-carrier protein] + a malonyl-[acp] + H+ -> a 3-oxododecanoyl-[acp] + CO2 + a soluble [acyl-carrier protein]  (cytosol)
   Genes: (LF82_0607) or (LF82_0605) or (LF82_0609)

18. 3-oxo-dodecanoyl-[acyl-carrier protein] reductase
   a 3-oxododecanoyl-[acp] + NADPH + H+ -> a (3R)-3-hydroxydodecanoyl-[acp] + NADP+  (cytosol)
   Genes: LF82_0608

19. 3-hydroxydecanoyl-[acyl-carrier-protein] dehydratase
   a (3R)-3-hydroxydodecanoyl-[acp] -> a (2E)-dodec-2-enoyl-[acp] + H2O  (cytosol)
   Genes: LF82_0604

20. trans dodec-2-enoyl-[acp] reductase
   a (2E)-dodec-2-enoyl-[acp] + NADH + H+ -> a dodecanoyl-[acp] + NAD+  (cytosol)
   Genes: LF82_0610

21. bifunctional beta-ketoacyl-ACP synthase I/malonyl-ACP decarboxylase
   a dodecanoyl-[acp] + a malonyl-[acp] + H+ -> a 3-oxotetradecanoyl-[acp] + CO2 + a soluble [acyl-carrier protein]  (cytosol)
   Genes: (LF82_0607) or (LF82_0605) or (LF82_0609)

22. 3-oxo-meristoyl-[acyl-carrier protein] reductase
   a 3-oxotetradecanoyl-[acp] + NADPH + H+ -> a (3R)-3-hydroxytetradecanoyl-[acp] + NADP+  (cytosol)
   Genes: LF82_0608

23. 3-hydroxydecanoyl-[acyl-carrier-protein] dehydratase
   a (3R)-3-hydroxytetradecanoyl-[acp] -> a (2E)-tetradec-2-enoyl-[acp] + H2O  (cytosol)
   Genes: LF82_0604

24. trans tetradec-2-enoyl-[acp] reductase
   a (2E)-tetradec-2-enoyl-[acp] + NADH + H+ -> a myristoyl-[acp] + NAD+  (cytosol)
   Genes: LF82_0610

25. 3-oxo-palmitoyl-[acyl-carrier protein] synthase
   a myristoyl-[acp] + a malonyl-[acp] + H+ -> a 3-oxohexadecanoyl-[acp] + CO2 + a soluble [acyl-carrier protein]  (cytosol)
   Genes: (LF82_0607) or (LF82_0605) or (LF82_0609)

26. 3-oxo-palmitoyl-[acyl-carrier protein] reductase
   NADPH + a 3-oxohexadecanoyl-[acp] + H+ -> a (3R)-3-hydroxyhexadecanoyl-[acp] + NADP+  (cytosol)
   Genes: LF82_0608

27. 3-hydroxydecanoyl-[acyl-carrier-protein] dehydratase
   a (3R)-3-hydroxyhexadecanoyl-[acp] -> H2O + a (2E)-hexadec-2-enoyl-[acp]  (cytosol)
   Genes: LF82_0604

28. trans hexadecenoyl-[acp] reductase
   a (2E)-hexadec-2-enoyl-[acp] + NADH + H+ -> a palmitoyl-[acp] + NAD+  (cytosol)
   Genes: LF82_0610

29. long chain fatty acid CoA-ligase
   ATP + palmitate + CoA -> palmitoyl-CoA + diphosphate + AMP  (cytosol)
   Genes: (LF82_0615) or (LF82_3120)